Butanoate metabolism - Streptococcus pneumoniae ATCC 700669 (serotype 23F ST81 lineage)
KEGG pathway sne00650
Organism: Streptococcus pneumoniae ATCC 700669 (serotype 23F ST81 lineage) (Prokaryotes > Bacteria > Bacilli > Streptococcus)
The steps and any description are KEGG's general ones. This genome's genes are matched to them by orthology.
Class: Metabolism > Carbohydrate metabolism

[Reactions]
- Acetoacetyl-CoA + Acetyl-CoA => (S)-3-Hydroxy-3-methylglutaryl-CoA. (S)-3-Hydroxy-3-methylglutaryl-CoA + CoA <=> Acetyl-CoA + H2O + Acetoacetyl-CoA (R01978, EC 2.3.3.10). Catalysed by hydroxymethylglutaryl-CoA synthase: mvaS (SPN23F17280).
- Propan-2-ol <=> Acetone. Propan-2-ol + NAD+ <=> Acetone + NADH + H+ (R10703, EC 1.1.1.-). Catalysed by alcohol dehydrogenase: SPN23F20780.
- Pyruvate => Acetyl-CoA. Acetyl-CoA + Formate <=> CoA + Pyruvate (R00212, EC 2.3.1.54). Catalysed by formate C-acetyltransferase: pfl (SPN23F04320).
- Pyruvate => (S)-2-Acetolactate. (S)-2-Acetolactate + CO2 <=> 2 Pyruvate (R00226, EC 2.2.1.6). Catalysed by acetolactate synthase I/II/III large subunit: alsS (SPN23F04170); acetolactate synthase I/III small subunit: ilvH (SPN23F04180).
- (S)-2-Acetolactate => (R)-Acetoin. (S)-2-Acetolactate <=> (R)-Acetoin + CO2 (R02948, EC 4.1.1.5). Catalysed by acetolactate decarboxylase: aldB (SPN23F13560).
- Butanal => Butanoyl-CoA. Butanal + CoA + NAD+ <=> Butanoyl-CoA + NADH + H+ (R01172, EC 1.2.1.10). Catalysed by acetaldehyde dehydrogenase / alcohol dehydrogenase: adhE (SPN23F20460).
